TYR-DEG-4HPAC in an organism or community that the file does not name
Subsystem of GCA_001314995.1 (dienerlab/2026_strain_course), a genome-scale metabolic model of an organism or community that the file does not name. It holds 18 reactions and 1 gene.

- H2O + O2 + Tryptamine -> H2O2 + NH3 + Indoleacetaldehyde in the cytosol. Tryptamine:oxygen oxidoreductase(deaminating)(flavin-containing) (EC 1.4.3.4), encoded by CP012938_1_1192.
- H2O + O2 + Tyramine -> H2O2 + NH3 + 4-Hydroxyphenylacetaldehyde in the cytosol. Tyramine:oxygen oxidoreductase(deaminating)(flavin-containing) (EC 1.4.3.4), encoded by CP012938_1_1192.
- H2O + O2 + Aminoacetone -> H2O2 + NH3 + 2-Oxopropanal in the cytosol. Aminoacetone:oxygen oxidoreductase(deaminating)(flavin-containing) (EC 1.4.3.4), encoded by CP012938_1_1192.
- H2O + O2 + Arterenol -> H2O2 + NH3 + 3,4-Dihydroxymandelaldehyde in the cytosol. 4-[(1R)-2-Amino-1-hydroxyethyl]-1,2-benzenediol:oxygen oxidoreductase(deaminating)(flavin-containing) (EC 1.4.3.4), encoded by CP012938_1_1192.
- H2O + O2 + Phenethylamine -> H2O2 + NH3 + alpha-Tolualdehyde in the cytosol. Phenethylamine:oxygen oxidoreductase (deaminating) (EC 1.4.3.4), encoded by CP012938_1_1192.
- H2O + O2 + Serotonin -> H2O2 + NH3 + 5-Hydroxyindoleacetaldehyde in the cytosol. 5-Hydroxytryptamine:oxygen oxidoreductase(deaminating)(flavin-containing) (EC 1.4.3.4), encoded by CP012938_1_1192.
- H2O + O2 + L-Adrenaline -> H2O2 + 3,4-Dihydroxymandelaldehyde + Methanamine in the cytosol. 4-[(1R)-1-Hydroxy-2-(methylamino)ethyl]-1,2-benzenediol:oxygen oxidoreductase(deaminating)(flavin-containing) (EC 1.4.3.4), encoded by CP012938_1_1192.
- H2O + O2 + N-Acetylputrescine -> H2O2 + NH3 + N4-Acetylaminobutanal in the cytosol. N-Acetylputrescine:oxygen oxidoreductase(deaminating)(flavin-containing) (EC 1.4.3.4), encoded by CP012938_1_1192.
- H2O + O2 + Dopamine -> H2O2 + NH3 + Protocatechuatealdehyde in the cytosol. 4-(2-Aminoethyl)-1,2-benzenediol:oxygen oxidoreductase(deaminating)(flavin-containing) (EC 1.4.3.4), encoded by CP012938_1_1192.
- H2O + O2 + 3-Methylhistamine -> H2O2 + NH3 + Methylimidazoleacetaldehyde in the cytosol. N-Methylhistamine:oxygen oxidoreductase (deaminating) (copper-containing) (EC 1.4.3.4), encoded by CP012938_1_1192.
- H2O + O2 + 3-Methoxytyramine -> H2O2 + NH3 + 3-Methoxy-4-hydroxyphenylacetaldehyde in the cytosol. 3-Methoxytyramine:oxygen oxidoreductase (deaminating) (copper-containing) (EC 1.4.3.4), encoded by CP012938_1_1192.
- H2O + O2 + L-Normetanephrine -> H2O2 + NH3 + 3-Methoxy-4-hydroxyphenylglycolaldehyde in the cytosol. L-Normetanephrine:oxygen oxidoreductase (deaminating) (copper-containing) (EC 1.4.3.4), encoded by CP012938_1_1192.
- H2O + O2 + L-Metanephrine -> H2O2 + Methanamine + 3-Methoxy-4-hydroxyphenylglycolaldehyde in the cytosol. L-Metanephrine:oxygen oxidoreductase (deaminating) (flavin-containing) (EC 1.4.3.4), encoded by CP012938_1_1192.
- O2 + 3-Hydroxykynurenamine -> H2O2 + NH3 + Quinoline-4,8-diol in the cytosol. 3-Hydroxykynurenamine:oxygen oxidoreductase(deaminating)(flavin-containing) (EC 1.4.3.4), encoded by CP012938_1_1192.
- O2 + 5-Hydroxykynurenamine -> H2O2 + NH3 + Quinoline-4,6-diol in the cytosol. 5-Hydroxykynurenamine:oxygen oxidoreductase(deaminating)(flavin-containing) (EC 1.4.3.4), encoded by CP012938_1_1192.
- H2O + O2 + Didemethylcitalopram -> H2O2 + NH3 + Citalopram aldehyde in the cytosol. didemethylcitalopram:oxygen oxidoreductase(deaminating)(flavin-containing) (EC 1.4.3.4), encoded by CP012938_1_1192.
- H2O + O2 + Citalopram -> H2O2 + Citalopram aldehyde + (CH3)2NH in the cytosol. Citalopram:oxygen oxidoreductase(deaminating)(flavin-containing) (EC 1.4.3.4), encoded by CP012938_1_1192.
- H2O + O2 + Demethylcitalopram -> H2O2 + Methanamine + Citalopram aldehyde in the cytosol. Demethylcitalopram:oxygen oxidoreductase(deaminating)(flavin-containing) (EC 1.4.3.4), encoded by CP012938_1_1192.